One subsystem of GCA_025147325.1 (dienerlab/2026_strain_course), a genome-scale metabolic model of an organism or community that the file does not name: 3 reactions and 1 gene.

1. UDP-N-acetyl-D-glucosamine 2-epimerase, EC 5.1.3.14
   H2O + UDP-N-acetylglucosamine => UDP + N-Acetyl-D-mannosamine  (cytosol)
   KEGG R00414; MetaNetX MNXR105025

2. UDP-N-acetyl-D-glucosamine 2-epimerase, EC 5.1.3.14
   UDP-N-acetylglucosamine <=> UDP-N-acetyl-D-mannosamine  (cytosol)
   Genes: CP102262_1_3180
   MetaNetX MNXR105024

3. N-acetyl-D-mannosamine N-acetylmannosaminohydrolase, EC 5.1.3.14
   H2O + UDP-N-acetyl-D-mannosamine => UDP + N-Acetyl-D-mannosamine  (cytosol)
   Genes: CP102262_1_3180
   MetaNetX MNXR107680

Subsystem: Salmonella enterica serotype O:54 O antigen biosynthesis